Pathway: Ether lipid metabolism - Klebsiella michiganensis KCTC 1686
KEGG pathway kox00565
Organism: Klebsiella michiganensis KCTC 1686 (Prokaryotes > Bacteria > Enterobacteria > Klebsiella)
Genes are placed on KEGG's reference pathway by orthology. The organism may not use every step.
Class: Metabolism > Lipid metabolism

Reactions:
* O-1-Alk-1-enyl-2-acyl-sn-glycero-3-phosphoethanolamine => 1-(1-Alkenyl)-sn-glycero-3-phosphoethanolamine. O-1-Alk-1-enyl-2-acyl-sn-glycero-3-phosphoethanolamine + H2O <=> 1-(1-Alkenyl)-sn-glycero-3-phosphoethanolamine + Carboxylate (R07379, EC 3.1.1.4). Catalysed by phospholipase A1/A2: KOX_07705.
* 1-Radyl-2-acyl-sn-glycero-3-phosphocholine => 1-Organyl-2-lyso-sn-glycero-3-phosphocholine. 1-Radyl-2-acyl-sn-glycero-3-phosphocholine + H2O <=> 1-Organyl-2-lyso-sn-glycero-3-phosphocholine + Carboxylate (R07387, EC 3.1.1.4). Catalysed by phospholipase A1/A2: KOX_07705.
